A KEGG organism pathway
Organism: Bacillus velezensis TrigoCor1448 (Prokaryotes > Bacteria > Bacilli > Bacillus)
Projected from a reference pathway through KEGG orthologs, so not all of it need apply to this organism.

Reactions:
- UDP-glucose => UDP-glucuronate. UDP-glucose + H2O + 2 NAD+ <=> UDP-glucuronate + 2 NADH + 2 H+ (R00286, EC 1.1.1.22). Catalysed by UDPglucose 6-dehydrogenase: AJ82_18480, AJ82_18865.
- L-Ribulose 5-phosphate <=> D-Xylulose 5-phosphate (R05850, EC 5.1.3.4). Catalysed by L-ribulose-5-phosphate 4-epimerase: araD (AJ82_14590).
- D-Glucuronolactone <=> D-Glucarate. D-Glucuronolactone + NAD+ + 2 H2O <=> D-Glucarate + NADH + H+ (R02957, EC 1.2.1.3). Catalysed by aldehyde dehydrogenase (NAD+): AJ82_10825, AJ82_15095, AJ82_20805.
- 2,5-Dioxopentanoate <=> 2-Oxoglutarate. 2,5-Dioxopentanoate + NADP+ + H2O <=> 2-Oxoglutarate + NADPH + H+ (R00264, EC 1.2.1.3). Catalysed by aldehyde dehydrogenase (NAD+): AJ82_10825, AJ82_15095, AJ82_20805.

Name of this pathway: Ascorbate and aldarate metabolism - Bacillus velezensis TrigoCor1448
KEGG pathway bamt00053
Class: Metabolism > Carbohydrate metabolism
